Glycolysis/gluconeogenesis in Bacteroides vulgatus ERR1022411
Subsystem of AGORA2 Bacteroides vulgatus ERR1022411, a genome-scale metabolic model of Bacteroides vulgatus ERR1022411, version 2.01. It holds 23 reactions and 28 genes.

reaction | equation | compartment | EC | gene rule | PMID
ACS: Acetyl Coenzyme A Synthetase | Acetate + ATP + CoA => Acetyl-CoA + AMP + Diphosphate | cytosol | 6.2.1.1 | - | -
ALCD2x: alcohol dehydrogenase (ethanol) | Ethanol + NAD+ <=> Acetaldehyde + H+ + NADH | cytosol | 1.1.1.1, 1.1.1.71 | ERR1022411.contigs.RAST.CDS.1653 | -
ENO: Enolase | D-Glycerate 2-phosphate <=> H2O + Phosphoenolpyruvate | cytosol | 4.2.1.11 | ERR1022411.contigs.RAST.CDS.3663 | -
PYK: Pyruvate Kinase | ADP + H+ + Phosphoenolpyruvate => ATP + Pyruvate | cytosol | 2.7.1.40 | ERR1022411.contigs.RAST.CDS.3159 | -
PPDK: Pyruvate,phosphate dikinase. | ATP + phosphate + Pyruvate => AMP + H+ + Phosphoenolpyruvate + Diphosphate | cytosol | 2.7.9.1 | ERR1022411.contigs.RAST.CDS.1897 | -
PPS: phosphoenolpyruvate synthase | ATP + H2O + Pyruvate => AMP + 2 H+ + Phosphoenolpyruvate + phosphate | cytosol | 2.7.9.2 | ERR1022411.contigs.RAST.CDS.3415 | -
GALM1r: aldose 1-epimerase (glucose), reversible | beta D-glucose <=> D-glucose | cytosol | 5.1.3.3 | ERR1022411.contigs.RAST.CDS.4330 or ERR1022411.contigs.RAST.CDS.2284 or ERR1022411.contigs.RAST.CDS.2624 or ERR1022411.contigs.RAST.CDS.2627 | -
HEX1: Hexokinase (D-Glucose:ATP) | ATP + D-glucose => ADP + D-Glucose 6-phosphate + H+ | cytosol | 2.7.1.1, 2.7.1.2 | ERR1022411.contigs.RAST.CDS.2920 | -
G6PI: alpha-D-Glucose 6-phosphate ketol-isomerase | D-Glucose 6-phosphate <=> beta-D-glucose 6-phosphate | cytosol | 5.3.1.9 | ERR1022411.contigs.RAST.CDS.3754 | -
G6PI3: beta-D-Glucose 6-phosphate ketol-isomerase | beta-D-glucose 6-phosphate <=> D-Fructose 6-phosphate | cytosol | 5.3.1.9 | ERR1022411.contigs.RAST.CDS.3754 | -
PFK: Phosphofructokinase | ATP + D-Fructose 6-phosphate => ADP + D-Fructose 1,6-bisphosphate + H+ | cytosol | 2.7.1.11 | ERR1022411.contigs.RAST.CDS.1446 or ERR1022411.contigs.RAST.CDS.1609 or ERR1022411.contigs.RAST.CDS.907 or ERR1022411.contigs.RAST.CDS.4711 | -
FBA: Fructose-Bisphosphate Aldolase | D-Fructose 1,6-bisphosphate <=> Dihydroxyacetone phosphate + Glyceraldehyde 3-phosphate | cytosol | 4.1.2.13 | ERR1022411.contigs.RAST.CDS.2997 or (ERR1022411.contigs.RAST.CDS.4715 or ERR1022411.contigs.RAST.CDS.1566) | -
TPI: Triose-Phosphate Isomerase | Dihydroxyacetone phosphate <=> Glyceraldehyde 3-phosphate | cytosol | 5.3.1.1 | ERR1022411.contigs.RAST.CDS.3528 | -
GAPD: Glyceraldehyde-3-Phosphate Dehydrogenase | Glyceraldehyde 3-phosphate + NAD+ + phosphate <=> 3-Phospho-D-glyceroyl phosphate + H+ + NADH | cytosol | 1.2.1.12, 1.2.1.59 | ERR1022411.contigs.RAST.CDS.4362 | -
PGK: Phosphoglycerate Kinase | 3-Phospho-D-glycerate + ATP <=> 3-Phospho-D-glyceroyl phosphate + ADP | cytosol | 2.7.2.3 | ERR1022411.contigs.RAST.CDS.4660 | -
FBP: Fructose-Bisphosphatase | D-Fructose 1,6-bisphosphate + H2O => D-Fructose 6-phosphate + phosphate | cytosol | 3.1.3.11 | ERR1022411.contigs.RAST.CDS.1161 | -
PGI: Glucose-6-Phosphate Isomerase | D-Glucose 6-phosphate <=> D-Fructose 6-phosphate | cytosol | 5.3.1.9 | ERR1022411.contigs.RAST.CDS.3754 | -
PGMT2: phosphoglucomutase | beta D-Glucose 1-phosphate <=> beta-D-glucose 6-phosphate | cytosol | 5.4.2.2 | ERR1022411.contigs.RAST.CDS.3756 | -
PGMT: Phosphoglucomutase | D-Glucose 1-phosphate <=> D-Glucose 6-phosphate | cytosol | 5.4.2.2, 5.4.2.5, 5.4.2.8 | ERR1022411.contigs.RAST.CDS.4510 | -
HEXb: ATPD-glucose 6-phosphotransferase | ATP + beta D-glucose => ADP + beta-D-glucose 6-phosphate + H+ | cytosol | 2.7.1.1 | ERR1022411.contigs.RAST.CDS.2920 | -
PDHc: pyruvate dehydrogenase (dihydrolipoamide dehydrogenase) | dihydrolipoamide + NAD+ => H+ + lipoamide + NADH | cytosol | 1.8.1.4 | ERR1022411.contigs.RAST.CDS.2391 | -
PFK_2: Phosphofructokinase | ATP + D-Tagatose 6-phosphate => ADP + H+ + D-Tagatose 1,6-biphosphate | cytosol | 2.7.1.11 | ERR1022411.contigs.RAST.CDS.4711 or ERR1022411.contigs.RAST.CDS.907 or ERR1022411.contigs.RAST.CDS.1609 or ERR1022411.contigs.RAST.CDS.1446 | -
PGM: Phosphoglycerate Mutase | D-Glycerate 2-phosphate <=> 3-Phospho-D-glycerate | cytosol | 5.4.2.1, 5.4.2.11, 5.4.2.12 | (ERR1022411.contigs.RAST.CDS.1567 or ERR1022411.contigs.RAST.CDS.4714) or ERR1022411.contigs.RAST.CDS.4115 | -

Genes: ERR1022411.contigs.RAST.CDS.1653, ERR1022411.contigs.RAST.CDS.3663, ERR1022411.contigs.RAST.CDS.2997, ERR1022411.contigs.RAST.CDS.4715, ERR1022411.contigs.RAST.CDS.1566, ERR1022411.contigs.RAST.CDS.1161, ERR1022411.contigs.RAST.CDS.3754, ERR1022411.contigs.RAST.CDS.4330, ERR1022411.contigs.RAST.CDS.2284, ERR1022411.contigs.RAST.CDS.2624, ERR1022411.contigs.RAST.CDS.2627, ERR1022411.contigs.RAST.CDS.4362, ERR1022411.contigs.RAST.CDS.2920, ERR1022411.contigs.RAST.CDS.2391, ERR1022411.contigs.RAST.CDS.1446, ERR1022411.contigs.RAST.CDS.1609, ERR1022411.contigs.RAST.CDS.907, ERR1022411.contigs.RAST.CDS.4711, ERR1022411.contigs.RAST.CDS.4660, ERR1022411.contigs.RAST.CDS.1567, ERR1022411.contigs.RAST.CDS.4714, ERR1022411.contigs.RAST.CDS.4115, ERR1022411.contigs.RAST.CDS.4510, ERR1022411.contigs.RAST.CDS.3756, ERR1022411.contigs.RAST.CDS.1897, ERR1022411.contigs.RAST.CDS.3415, ERR1022411.contigs.RAST.CDS.3159, ERR1022411.contigs.RAST.CDS.3528